One subsystem of AGORA2 Staphylococcus aureus M1224, a genome-scale metabolic model of Staphylococcus aureus M1224, version 2.01: 8 reactions and 8 genes.

1. 4-hydroxy-tetrahydrodipicolinate synthase
   L-Aspartate 4-semialdehyde + Pyruvate ⇌ 4-hydroxy-tetrahydrodipicolinate + Water + proton  (cytosol)
   Genes: 1169269.3.1289.peg

2. 4-hydroxy-tetrahydrodipicolinate reductase
   4-hydroxy-tetrahydrodipicolinate + proton + Nicotinamide adenine dinucleotide - reduced ⇌ Water + Nicotinamide adenine dinucleotide + 2,3,4,5-Tetrahydrodipicolinate  (cytosol)
   Genes: 1169269.3.1290.peg

3. L,L-diaminopimelate aminotransferase (irreversible)
   L-glutamate + Water + proton + 2,3,4,5-Tetrahydrodipicolinate → LL-2,6-Diaminoheptanedioate + 2-Oxoglutarate  (cytosol)
   Genes: 1169269.3.1291.peg

4. diaminopimelate epimerase, EC 5.1.1.7
   LL-2,6-Diaminoheptanedioate ⇌ meso-2,6-Diaminoheptanedioate  (cytosol)
   Genes: WWC_RS10685
   MetaNetX MNXR1432

5. diaminopimelate decarboxylase, EC 4.1.1.20
   meso-2,6-Diaminoheptanedioate + proton → Carbon dioxide + L-lysine  (cytosol)
   Genes: 1169269.3.1574_21.peg
   MetaNetX MNXR1430

6. lysine decarboxylase, EC 4.1.1.18
   proton + L-lysine → 1,5-Diaminopentane + Carbon dioxide  (cytosol)
   Genes: WWC_RS06195
   MetaNetX MNXR3346

7. Acetyl-L,L-diaminopimelate aminotransferase, EC 2.6.1.-
   2-Oxoglutarate + N6-Acetyl-LL-2,6-diaminoheptanedioate ⇌ N Acetyl L 2 amino 6 oxopimelate + L-glutamate  (cytosol)
   Genes: 1169269.3.1292.peg
   MetaNetX MNXR36038

8. N-acetyl-L,L-diaminopimelate deacetylase irreversible
   Water + N6-Acetyl-LL-2,6-diaminoheptanedioate → LL-2,6-Diaminoheptanedioate + Acetate  (cytosol)
   Genes: 1169269.3.1293_18.peg

Subsystem: Lysine metabolism